One subsystem of AGORA2 Bacillus cereus VD131, a genome-scale metabolic model of Bacillus cereus VD131, version 2.01: 7 reactions and 9 genes.

1. galactarate dehydratase, EC 4.2.1.42
   D-Galactarate → 5-Dehydro-4-deoxy-D-glucarate + H2O  (cytosol)
   Genes: IIS_RS18550 or IIS_RS07265 or WP_001024154.1 or WP_016108490.1 or IIS_RS12000

2. 5-Dehydro-4-deoxy-D-glucarate hydro-lyase (decarboxylating), irreversible
   5-Dehydro-4-deoxy-D-glucarate + H+ → 2,5-Dioxopentanoate + CO2 + H2O  (cytosol)
   Genes: WP_016108824.1

3. glucarate dehydratase, EC 4.2.1.40
   D-glucarate(2-) → 5-Dehydro-4-deoxy-D-glucarate + H2O  (cytosol)
   Genes: WP_016107660.1

4. D-glucarate hydro-lyase, EC 4.2.1.40
   D-glucarate(2-) → 2-Dehydro-3-deoxy-D-glucarate + H2O  (cytosol)
   Genes: WP_016107660.1

5. L-gulono-1,4-lactone oxidase (EC 1.1.3.8)
   L-ascorbate + H+ ⇌ L-xylo-Hexulonolactone  (cytosol)
   Genes: IIS_RS08195

6. L-gulono-1,4-lactone oxidase (EC 1.1.3.8)
   L-gulono-1,4-lactone + O2 → Hydrogen peroxide + L-xylo-Hexulonolactone  (cytosol)
   Genes: IIS_RS08195

7. L-Gulono-1,4-lactone lactonohydrolase
   L-gulono-1,4-lactone + H2O ⇌ L-gulonate + H+  (cytosol)
   Genes: WP_016106831.1

Genes: WP_016108824.1, IIS_RS18550, IIS_RS07265, WP_001024154.1, WP_016108490.1, IIS_RS12000, WP_016107660.1, IIS_RS08195, WP_016106831.1

Subsystem: Ascorbate and aldarate metabolism